One subsystem of EMBL GEMs Enterococcus faecalis 13 SD W 01, a genome-scale metabolic model of Enterococcus faecalis 13 SD W 01: 4 reactions and 1 gene.
The model file names no subsystems; reactions are grouped by the subsystem or pathway that their identifiers have in BiGG, VMH, KEGG or MetaCyc, so a group may be only a fragment of its pathway.

1. Isoleucine transaminase, EC 2.6.1.42
   2-Oxoglutarate + L-Isoleucine ⇌ (S)-3-Methyl-2-oxopentanoate + L-Glutamate  (cytosol)
   Genes: WP_016625234.1

2. Leucine transaminase, EC 2.6.1.67
   2-Oxoglutarate + L-Leucine ⇌ 4-Methyl-2-oxopentanoate + L-Glutamate  (cytosol)
   Genes: WP_016625234.1

3. Valine transaminase, EC 2.6.1.6
   2-Oxoglutarate + L-Valine ⇌ 3-Methyl-2-oxobutanoate + L-Glutamate  (cytosol)
   Genes: WP_016625234.1

4. L-threonine deaminase, EC 4.3.1.19
   L-Threonine → 2-Oxobutanoate + Ammonium  (cytosol)

Subsystem: Valine, leucine, and isoleucine metabolism